One subsystem of Arabidopsis_thaliana_SEED_model (jordandowell/MetabolicConstraintCobra), a genome-scale metabolic model of Arabidopsis thaliana: 3 reactions and 6 genes.
The model file names no subsystems; reactions are grouped by the subsystem or pathway that their identifiers have in BiGG, VMH, KEGG or MetaCyc, so a group may be only a fragment of its pathway.

reaction | equation | compartment | EC | gene rule | PMID
alpha ketoglutarate dehydrogenase m0 | CO2 + Oxo-glutarate-dehydro-suc-DH-lipoyl => 2-Oxoglutarate + 2 H+ + Oxo-glutarate-dehydrogenase-lipoyl | mitochondria_0 | 1.2.4.2 | AT5G65750 or AT3G55410 | -
RXN-7716 | NAD + Oxo-glutarate-dehydrogenase-DH-lipoyl <=> NADH + H+ + Oxo-glutarate-dehydrogenase-lipoyl | mitochondria_0 | 1.8.1.4 | mtLPD2 or mtLPD1 | -
dihydrolipoyllysine residue succinyltransferase m0 | CoA + Oxo-glutarate-dehydro-suc-DH-lipoyl => H+ + Succinyl-CoA + Oxo-glutarate-dehydrogenase-DH-lipoyl | mitochondria_0 | 2.3.1.61 | AT5G55070 or AT4G26910 | -

Genes: AT5G65750, AT3G55410, mtLPD2, mtLPD1, AT5G55070, AT4G26910

Subsystem: 2-oxoglutarate decarboxylation to succinyl-CoA